Anaerotruncus_SEED_model (itsamit/BovineGut): Citrate cycle (TCA cycle)
Organism: an organism or community that the file does not name
9 reactions and 4 genes.
The model file names no subsystems; reactions are grouped by the subsystem or pathway that their identifiers have in BiGG, VMH, KEGG or MetaCyc, so a group may be only a fragment of its pathway.

1. Isocitrate:NADP+ oxidoreductase (decarboxylating) (rxn01387_c0), EC 1.1.1.42
   NADP + Isocitrate <=> NADPH + H+ + Oxalosuccinate  (cytosol_0)
   Genes: fig|6666666.1104744.peg.3369

2. oxalosuccinate carboxy lyase 2 oxoglutarate forming (rxn00199_c0), EC 1.1.1.42, 4.1.1.-
   H+ + Oxalosuccinate => CO2 + 2-Oxoglutarate  (cytosol_0)
   Genes: fig|6666666.1104744.peg.3369

3. isocitrate hydro lyase cis aconitate forming (rxn01388_c0), EC 4.2.1.3
   Isocitrate <=> H2O + cis-Aconitate  (cytosol_0)
   Genes: (fig|6666666.1104744.peg.3364) and unknown gene

4. citrate hydro lyase cis aconitate forming (rxn00974_c0), EC 4.2.1.3, 4.2.1.4
   Citrate <=> H2O + cis-Aconitate  (cytosol_0)
   Genes: (fig|6666666.1104744.peg.3364) and unknown gene

5. Succinate:CoA ligase (ADP-forming) (rxn00285_c0), EC 6.2.1.5
   ATP + CoA + Succinate <=> ADP + Phosphate + Succinyl-CoA  (cytosol_0)

6. Succinate:ubiquinone oxidoreductase (rxn06109_c0), EC 1.3.5.1
   Succinate + Q <=> Fumarate + QH2  (cytosol_0)

7. (S)-malate hydro-lyase (fumarate-forming) (rxn00799_c0), EC 4.2.1.2
   L-Malate <=> H2O + Fumarate  (cytosol_0)

8. (S)-malate:NAD+ oxidoreductase (rxn00248_c0), EC 1.1.1.299, 1.1.1.37
   NAD + L-Malate <=> NADH + Oxaloacetate + H+  (cytosol_0)

9. acetyl CoA oxaloacetate C acetyltransferase thioester hydrolysing (rxn00256_c0), EC 2.3.3.1, 2.3.3.16, 2.3.3.3
   H2O + Acetyl-CoA + Oxaloacetate => CoA + H+ + Citrate  (cytosol_0)
   Genes: fig|6666666.1104744.peg.595 or fig|6666666.1104744.peg.2266

Genes: fig|6666666.1104744.peg.3369, fig|6666666.1104744.peg.3364, fig|6666666.1104744.peg.595, fig|6666666.1104744.peg.2266